Drug metabolism in Bacillus cereus HuB1 1
Subsystem of AGORA2 Bacillus cereus HuB1 1, a genome-scale metabolic model of Bacillus cereus HuB1 1, version 2.01. It holds 8 reactions and 9 genes.

1. 5-aminosalicylic acid acetylation (AC5ASAc)
   5-Aminosalicylic Acid (Mesalamine) + Acetyl-CoA → N-Acetyl-5-Aminosalicylic Acid + Coenzyme A  (cytosol)
   Genes: 1053207.3.2271_48.peg or 1053207.3.2979_48.peg

2. Glycerone Phosphate Phosphohydrolase (Fostamatinib) (ALKP_R788e)
   O2 [extracellular space] + R788 (Fostamatinib) [extracellular space] → Carbon dioxide [extracellular space] + proton [cytosol] + hydrogenphosphate [cytosol] + R406 [extracellular space]
   Genes: 1053207.3.1371.peg or 1053207.3.2691.peg

3. Chloramphenicol Microbiota nitroreduction (CAP_NR)
   Chloramphenicol + proton + Nicotinamide adenine dinucleotide phosphate - reduced ⇌ Water + Nicotinamide adenine dinucleotide phosphate + Nitrosochloramphenicol  (cytosol)
   Genes: 1053207.3.2422.peg or 1053207.3.2663.peg

4. Clonazepam Microbiota nitroreduction (CZP_NR)
   Clonazepam + 3 proton + 3 Nicotinamide adenine dinucleotide phosphate - reduced ⇌ 7-Aminoclonazepam + 2 Water + 3 Nicotinamide adenine dinucleotide phosphate  (cytosol)
   Genes: 1053207.3.2422.peg or 1053207.3.2663.peg

5. Cytidine Deaminase (Gemcitabine) (DFDCYTDD)
   Gemcitabine + Water + proton → 2,2-Difluorodeoxyuridine + Ammonium  (cytosol)
   Genes: 1053207.3.1419.peg or 1053207.3.3847.peg

6. Cytosine Deaminase (5-Fluorocytosine) (FCSND)
   5-Fluorocytosine + Water + proton → 5-Fluorouracil + Ammonium  (cytosol)
   Genes: 1053207.3.1227.peg

7. 5-aminosalicylic acid acetylation (ISNZDAc)
   Acetyl-CoA + Isoniazid ⇌ N-Acetylisoniazid + Coenzyme A  (cytosol)
   Genes: 1053207.3.2271_48.peg or 1053207.3.2979_48.peg

8. Nitrazepam Microbiota nitroreduction (NZP_NR)
   3 proton + 3 Nicotinamide adenine dinucleotide phosphate - reduced + Nitrazepam, Benzalin, Neozepam ⇌ 7-Amino Nitrozepam + 2 Water + 3 Nicotinamide adenine dinucleotide phosphate  (cytosol)
   Genes: 1053207.3.2422.peg or 1053207.3.2663.peg

Genes: 1053207.3.2271_48.peg, 1053207.3.2979_48.peg, 1053207.3.1371.peg, 1053207.3.2691.peg, 1053207.3.2422.peg, 1053207.3.2663.peg, 1053207.3.1419.peg, 1053207.3.3847.peg, 1053207.3.1227.peg